# Riboflavin metabolism - Achromobacter xylosoxidans NH44784-1996
KEGG pathway axo00740
Organism: Achromobacter xylosoxidans NH44784-1996 (Prokaryotes > Bacteria > Betaproteobacteria > Achromobacter)
Genes are placed on KEGG's reference pathway by orthology. The organism may not use every step.
Class: Metabolism > Metabolism of cofactors and vitamins

Riboflavin biosynthesis, plants and bacteria, GTP => riboflavin/FMN/FAD (module M00125, partly present):
1) GTP => 2,5-Diamino-6-(5-phospho-D-ribosylamino)pyrimidin-4(3H)-one. GTP + 4 H2O <=> Formate + 2,5-Diamino-6-(5-phospho-D-ribosylamino)pyrimidin-4(3H)-one + 2 Orthophosphate (R00425, EC 3.5.4.25). Catalysed by 3,4-dihydroxy 2-butanone 4-phosphate synthase / GTP cyclohydrolase II: NH44784_030201.
2) 2,5-Diamino-6-(5-phospho-D-ribosylamino)pyrimidin-4(3H)-one => 5-Amino-6-(5'-phosphoribosylamino)uracil. 2,5-Diamino-6-(5-phospho-D-ribosylamino)pyrimidin-4(3H)-one + H2O <=> 5-Amino-6-(5'-phosphoribosylamino)uracil + Ammonia (R03459, EC 3.5.4.26). Catalysed by diaminohydroxyphosphoribosylaminopyrimidine deaminase / 5-amino-6-(5-phosphoribosylamino)uracil reductase: NH44784_014971.
3) 5-Amino-6-(5'-phosphoribosylamino)uracil => 5-Amino-6-(5'-phospho-D-ribitylamino)uracil. 5-Amino-6-(5'-phospho-D-ribitylamino)uracil + NADP+ <=> 5-Amino-6-(5'-phosphoribosylamino)uracil + NADPH + H+ (R03458, EC 1.1.1.193). Catalysed by diaminohydroxyphosphoribosylaminopyrimidine deaminase / 5-amino-6-(5-phosphoribosylamino)uracil reductase: NH44784_014971.
4) 5-Amino-6-(5'-phospho-D-ribitylamino)uracil => 5-Amino-6-(1-D-ribitylamino)uracil. Reaction R07280. No gene is listed for this step.
5) New starting compound: D-Ribulose 5-phosphate => L-3,4-Dihydroxybutan-2-one 4-phosphate. D-Ribulose 5-phosphate <=> L-3,4-Dihydroxybutan-2-one 4-phosphate + Formate (R07281, EC 4.1.99.12). Catalysed by 3,4-dihydroxy 2-butanone 4-phosphate synthase: NH44784_021441; 3,4-dihydroxy 2-butanone 4-phosphate synthase / GTP cyclohydrolase II: NH44784_030201.
6) 5-Amino-6-(1-D-ribitylamino)uracil + L-3,4-Dihydroxybutan-2-one 4-phosphate => 6,7-Dimethyl-8-(D-ribityl)lumazine. 5-Amino-6-(1-D-ribitylamino)uracil + L-3,4-Dihydroxybutan-2-one 4-phosphate <=> 6,7-Dimethyl-8-(D-ribityl)lumazine + 2 H2O + Orthophosphate (R04457, EC 2.5.1.78). Catalysed by 6,7-dimethyl-8-ribityllumazine synthase: NH44784_030211.
7) 6,7-Dimethyl-8-(D-ribityl)lumazine => Riboflavin. 2 6,7-Dimethyl-8-(D-ribityl)lumazine <=> Riboflavin + 5-Amino-6-(1-D-ribitylamino)uracil (R00066, EC 2.5.1.9). Catalysed by riboflavin synthase: NH44784_041671.
8) Riboflavin => FMN. ATP + Riboflavin <=> ADP + FMN (R00549, EC 2.7.1.26). Catalysed by riboflavin kinase / FMN adenylyltransferase: NH44784_055891.
9) FMN => FAD. ATP + FMN <=> Diphosphate + FAD (R00161, EC 2.7.7.2). Catalysed by riboflavin kinase / FMN adenylyltransferase: NH44784_055891.

Further reactions:
- Dimethylallyl phosphate + Reduced FMN => Prenylated FMNH2. Dimethylallyl phosphate + Reduced FMN <=> Prenylated FMNH2 + Orthophosphate (R11225, EC 2.5.1.129). Catalysed by flavin prenyltransferase: NH44784_026371.
- FMN => Reduced FMN. Reduced FMN + NADP+ <=> FMN + NADPH + H+ (R05706, EC 1.5.1.38). Catalysed by FMN reductase: NH44784_018631, NH44784_052701.
- Dimethylallyl diphosphate => Dimethylallyl phosphate. Dimethylallyl diphosphate + H2O <=> Dimethylallyl phosphate + Orthophosphate (R12896, EC 3.6.1.-). Catalysed by ADP-ribose diphosphatase: NH44784_057051.
- Prenol => Dimethylallyl phosphate. Prenol + ATP <=> Dimethylallyl phosphate + ADP (R12897, EC 2.7.1.-). Catalysed by hydroxyethylthiazole kinase: NH44784_054361.

Compounds on the reference map, across all species:
FAD; GTP; FMN; D-Ribulose 5-phosphate; Dimethylallyl diphosphate; Riboflavin; Ribitol; Reduced riboflavin; 5-Amino-6-(5'-phosphoribosylamino)uracil; 2,5-Diamino-6-(5-phospho-D-ribosylamino)pyrimidin-4(3H)-one; FADH2; Prenol; Lumichrome; Reduced FMN; Dimethylbenzimidazole; 6,7-Dimethyl-8-(D-ribityl)lumazine; 5-Amino-6-(5'-phospho-D-ribitylamino)uracil; 5-Amino-6-(1-D-ribitylamino)uracil; 7-Hydroxy-6-methyl-8-ribityllumazine; L-3,4-Dihydroxybutan-2-one 4-phosphate; 2-Amino-5-formylamino-6-(5-phospho-D-ribosylamino)pyrimidin-4(3H)-one; 2,5-Diamino-6-(5-phospho-D-ribitylamino)pyrimidin-4(3H)-one; Dimethylallyl phosphate; Prenylated FMNH2

Related pathways:
- Pentose phosphate pathway; Pentose and glucuronate interconversions; Purine metabolism; Porphyrin metabolism; Terpenoid backbone biosynthesis
